Path2Models BMID000000141347: Sulfur metabolism
Organism: Idiomarina loihiensis (strain ATCC BAA-735 / DSM 15497 / L2-TR)
10 reactions and 8 genes.
The model assigns no subsystems; reactions are grouped by the KEGG pathway of their KEGG reaction, so a group may be only a fragment of its pathway. Arrows are two-way because the pipeline did not curate directions.

1. O3-acetyl-L-serine:hydrogen-sulfide 2-amino-2-carboxyethyltransferase (MNXR30965_i), EC 2.5.1.47, 2.5.1.49, 2.5.1.65, 4.2.99.8
   acetate + L-cysteine zwitterion <=> O-acetyl-L-serine zwitterion + hydrogen sulfide  (intracellular)
   Genes: IL_RS11105 or MetaCyc_GI0U_219_MONOMER or MetaCyc_GI0U_2178_MONOMER
   KEGG R00897

2. acetyl-CoA:L-serine O-acetyltransferase (MNXR4808_i), EC 2.3.1.30
   CoA + O-acetyl-L-serine zwitterion <=> acetyl-CoA(4-) + L-serine  (intracellular)
   Genes: cysE or MetaCyc_GI0U_31_MONOMER
   KEGG R00586

3. O4-succinyl-L-homoserine:hydrogen sulfide S-(3-amino-3-carboxypropyl)transferase (MNXR32404_i), EC 2.5.1.-, 2.5.1.48, 4.2.99.9
   O-succinyl-L-homoserinate(1-) + hydrogen sulfide <=> homocysteine zwitterion + succinate(2-)  (intracellular)
   Genes: IL_RS03035
   KEGG R01288

4. hydrogen-sulfide:acceptor oxidoreductase (MNXR56720_i), EC 1.8.99.1
   3 H2O + hydrogen sulfide + an oxidized electron acceptor <=> 6 H(+) + AH2 + HSO(3)(-)  (intracellular)
   Genes: MetaCyc_GI0U_660_MONOMER
   KEGG R00861

5. adenosine 3',5'-bisphosphate,sulfite:oxidized-thioredoxin oxidoreductase (3'-phosphoadenosine-5'-phosphosulfate -forming) (MNXR4102_i), EC 1.8.4.8
   H(+) + thioredoxin disulfide + adenosine 3',5'-bisphosphate + HSO(3)(-) <=> thioredoxin + 3'-phosphoadenosine-5'-phosphosulfate  (intracellular)
   Genes: MetaCyc_GI0U_660_MONOMER
   KEGG R02021

6. 3'-Phospho-5'-adenylyl sulfate 3'-phosphohydrolase (MNXR966_i), EC 3.1.3.7
   H2O + 3'-phosphoadenosine-5'-phosphosulfate <=> adenosine 5'-phosphosulfate + phosphate  (intracellular)
   Genes: cysQ or cysQ
   KEGG R00508

7. ATP:adenylylsulfate 3'-phosphotransferase (MNXR513_i), EC 2.7.1.25
   H(+) + 3'-phosphoadenosine-5'-phosphosulfate + ADP <=> adenosine 5'-phosphosulfate + ATP  (intracellular)
   Genes: cysQ or cysQ
   KEGG R00509

8. ATP:sulfate adenylyltransferase (MNXR4764_i), EC 2.7.7.4
   H(+) + ATP + sulfate <=> diphosphate(3-) + adenosine 5'-phosphosulfate  (intracellular)
   KEGG R00529

9. Hydrogen-sulfide:ferredoxin oxidoreductase (MNXR56739_i), EC 1.8.7.1
   8 H(+) + 3 reduced ferredoxin + HSO(3)(-) <=> 3 oxidized ferredoxin + 3 H2O + hydrogen sulfide  (intracellular)
   Genes: MetaCyc_GI0U_660_MONOMER
   KEGG R00859

10. hydrogen-sulfide:NADP+ oxidoreductase (MNXR32737_i), EC 1.8.1.2, 1.8.2.2
   3 H2O + 3 NADP(+) + hydrogen sulfide <=> 3 H(+) + 3 NADPH + HSO(3)(-)  (intracellular)
   Genes: MetaCyc_GI0U_660_MONOMER
   KEGG R00858